A KEGG organism pathway
Organism: Staphylococcus xylosus C2a (Prokaryotes > Bacteria > Bacilli > Staphylococcus)
The steps and any description are KEGG's general ones. This genome's genes are matched to them by orthology.

Reaction sequence 1 (genes listed for only part of it):
Step 1: L-Aspartate => 4-Phospho-L-aspartate. ATP + L-Aspartate <=> ADP + 4-Phospho-L-aspartate (R00480, EC 2.7.2.4). Catalysed by aspartate kinase: SXYL_01480, SXYL_01558.
Step 2: 4-Phospho-L-aspartate => L-Aspartate 4-semialdehyde. L-Aspartate 4-semialdehyde + Orthophosphate + NADP+ <=> 4-Phospho-L-aspartate + NADPH + H+ (R02291, EC 1.2.1.11). Catalysed by aspartate-semialdehyde dehydrogenase: asd (SXYL_01479).
Step 3: L-Aspartate 4-semialdehyde => (2S,4S)-4-Hydroxy-2,3,4,5-tetrahydrodipicolinate. L-Aspartate 4-semialdehyde + Pyruvate <=> (2S,4S)-4-Hydroxy-2,3,4,5-tetrahydrodipicolinate + H2O (R10147, EC 4.3.3.7). Catalysed by 4-hydroxy-tetrahydrodipicolinate synthase: dapA (SXYL_01478), SXYL_02665.
Step 4: (2S,4S)-4-Hydroxy-2,3,4,5-tetrahydrodipicolinate => 2,3,4,5-Tetrahydrodipicolinate. 2,3,4,5-Tetrahydrodipicolinate + NAD+ + H2O <=> (2S,4S)-4-Hydroxy-2,3,4,5-tetrahydrodipicolinate + NADH + H+ (R04198, EC 1.17.1.8). Catalysed by 4-hydroxy-tetrahydrodipicolinate reductase: dapB (SXYL_01477). Alternatively: 2,3,4,5-Tetrahydrodipicolinate + NADP+ + H2O <=> (2S,4S)-4-Hydroxy-2,3,4,5-tetrahydrodipicolinate + NADPH + H+ (R04199, EC 1.17.1.8). Catalysed by 4-hydroxy-tetrahydrodipicolinate reductase: dapB.
Step 5: 2,3,4,5-Tetrahydrodipicolinate => N-Acetyl-L-2-amino-6-oxopimelate. 2,3,4,5-Tetrahydrodipicolinate + Acetyl-CoA + H2O <=> N-Acetyl-L-2-amino-6-oxopimelate + CoA (R04364, EC 2.3.1.89). Catalysed by tetrahydrodipicolinate N-acetyltransferase: dapH (SXYL_01476).
Step 6: N-Acetyl-L-2-amino-6-oxopimelate => N6-Acetyl-LL-2,6-diaminoheptanedioate. N6-Acetyl-LL-2,6-diaminoheptanedioate + 2-Oxoglutarate <=> N-Acetyl-L-2-amino-6-oxopimelate + L-Glutamate (R04467, EC 2.6.1.-). Catalysed by aminotransferase: SXYL_01888.
Step 7: N6-Acetyl-LL-2,6-diaminoheptanedioate <=> LL-2,6-Diaminoheptanedioate. Reaction R02733. No gene is listed for this step.
Step 8: LL-2,6-Diaminoheptanedioate <=> meso-2,6-Diaminoheptanedioate. Reaction R02735. No gene is listed for this step.
Step 9: meso-2,6-Diaminoheptanedioate => L-Lysine. meso-2,6-Diaminoheptanedioate <=> L-Lysine + CO2 (R00451, EC 4.1.1.20). Catalysed by diaminopimelate decarboxylase: lysA (SXYL_01473).

Further reactions:
- N-Succinyl-LL-2,6-diaminoheptanedioate => LL-2,6-Diaminoheptanedioate. N-Succinyl-LL-2,6-diaminoheptanedioate + H2O <=> Succinate + LL-2,6-Diaminoheptanedioate (R02734, EC 3.5.1.18). Catalysed by succinyl-diaminopimelate desuccinylase: dapE (SXYL_00377), SXYL_00109, SXYL_00242, SXYL_01114.
- meso-2,6-Diaminoheptanedioate => UDP-N-acetylmuramoyl-L-alanyl-gamma-D-glutamyl-meso-2,6-diaminopimelate. ATP + UDP-N-acetylmuramoyl-L-alanyl-D-glutamate + meso-2,6-Diaminoheptanedioate <=> ADP + Orthophosphate + UDP-N-acetylmuramoyl-L-alanyl-gamma-D-glutamyl-meso-2,6-diaminopimelate (R02788, EC 6.3.2.13). Catalysed by UDP-N-acetylmuramoyl-L-alanyl-D-glutamate--2,6-diaminopimelate ligase: murE2 (SXYL_02502).
- UDP-N-acetylmuramoyl-L-alanyl-gamma-D-glutamyl-meso-2,6-diaminopimelate => UDP-N-acetylmuramoyl-L-alanyl-D-glutamyl-6-carboxy-L-lysyl-D-alanyl-D-alanine. ATP + UDP-N-acetylmuramoyl-L-alanyl-gamma-D-glutamyl-meso-2,6-diaminopimelate + D-Alanyl-D-alanine <=> ADP + Orthophosphate + UDP-N-acetylmuramoyl-L-alanyl-D-glutamyl-6-carboxy-L-lysyl-D-alanyl-D-alanine (R04617, EC 6.3.2.10). Catalysed by UDP-N-acetylmuramoyl-tripeptide--D-alanyl-D-alanine ligase: murF (SXYL_00850).
- L-Homoserine <=> L-Aspartate 4-semialdehyde. L-Homoserine + NAD+ <=> L-Aspartate 4-semialdehyde + NADH + H+ (R01773, EC 1.1.1.3). Catalysed by homoserine dehydrogenase: SXYL_01557.
- L-Homoserine <=> L-Aspartate 4-semialdehyde. L-Homoserine + NADP+ <=> L-Aspartate 4-semialdehyde + NADPH + H+ (R01775, EC 1.1.1.3). Catalysed by homoserine dehydrogenase: SXYL_01557.

Name of this pathway: Lysine biosynthesis - Staphylococcus xylosus C2a
KEGG pathway sxo00300
Class: Metabolism > Amino acid metabolism
